Folate metabolism in Staphylococcus aureus M0328
Subsystem of AGORA2 Staphylococcus aureus M0328, a genome-scale metabolic model of Staphylococcus aureus M0328, version 2.01. It holds 24 reactions and 18 genes.

1. 4-amino-4-deoxychorismate synthase, EC 2.6.1.85
   chorismate + L-glutamine => 4-amino-4-deoxychorismate + L-glutamate  (cytosol)
   Genes: 1157021.3.195_21.peg or 1157021.3.196_22.peg

2. 4-aminobenzoate synthase, EC 4.1.3.38
   4-amino-4-deoxychorismate => 4-Aminobenzoate + H+ + Pyruvate  (cytosol)
   Genes: 1157021.3.196_22.peg or 1157021.3.197.peg

3. dihydropteroate synthase, EC 2.5.1.15
   2-Amino-4-hydroxy-6-hydroxymethyl-7,8-dihydropteridine + 4-Aminobenzoate => Dihydropteroate + H2O  (cytosol)
   Genes: SYG_RS17660

4. dihydrofolate synthase, EC 6.3.2.12
   ATP + Dihydropteroate + L-glutamate => ADP + 7,8-Dihydrofolate + H+ + phosphate  (cytosol)
   Genes: 1157021.3.1215_11_19.peg

5. dihydrofolate reductase, EC 1.5.1.3
   7,8-Dihydrofolate + NADP+ <=> Folate + NADPH  (cytosol)
   Genes: SYG_RS08615

6. Dihydrofolate Reductase, EC 1.5.1.3
   7,8-Dihydrofolate + H+ + NADPH <=> NADP+ + 5,6,7,8-Tetrahydrofolate  (cytosol)
   Genes: 1157021.3.913_12.peg

7. TetrahydrofolateL-glutamate gamma-ligase (ADP-forming), EC 6.3.2.17
   ATP + L-glutamate + 5,6,7,8-Tetrahydrofolate => ADP + H+ + phosphate + Tetrahydrofolyl-[Glu](2)  (cytosol)
   Genes: 1157021.3.1215_11_19.peg

8. Formate-Tetrahydrofolate Ligase, EC 6.3.2.17
   ATP + Formate + 5,6,7,8-Tetrahydrofolate => 10-Formyltetrahydrofolate + ADP + phosphate  (cytosol)
   Genes: SYG_RS10430

9. Folylpolyglutamate Synthetase (10Fthf), EC 6.3.2.17
   10-Formyltetrahydrofolate + ATP + 4 L-glutamate => 10-formyltetrahydrofolate-[Glu](5) + ADP + 3 H2O + H+ + phosphate  (cytosol)
   Genes: SYG_RS10095 and SYG_RS10095

10. Methenyltetrahydrofolate Cyclohydrolase, EC 3.5.4.9
   H2O + 5,10-Methenyltetrahydrofolate <=> 10-Formyltetrahydrofolate + H+  (cytosol)
   Genes: SYG_RS10430 or (SYG_RS06645 and SYG_RS06645)

11. dihydropteroate synthase, EC 2.5.1.15
   2-Amino-4-hydroxy-6-hydroxymethyl-7,8-dihydropteridine diphosphate + 4-Aminobenzoate => Dihydropteroate + Diphosphate  (cytosol)
   Genes: 1157021.3.2710.peg

12. alkaline phosphatase (Dihydroneopterin), EC 3.1.3.1
   7,8-dihydroneopterin 3-triphosphate(4-) + 3 H2O => Dihydroneopterin + 2 H+ + 3 phosphate  (cytosol)
   Genes: SYG_RS14850

13. dihydroneopterin aldolase, EC 4.1.2.25
   Dihydroneopterin => 2-Amino-4-hydroxy-6-hydroxymethyl-7,8-dihydropteridine + glycolaldehyde  (cytosol)
   Genes: 1157021.3.2711_7.peg

14. 2-amino-4-hydroxy-6-hydroxymethyldihydropteridine diphosphokinase, EC 2.7.6.3
   2-Amino-4-hydroxy-6-hydroxymethyl-7,8-dihydropteridine + ATP => 2-Amino-4-hydroxy-6-hydroxymethyl-7,8-dihydropteridine diphosphate + AMP + H+  (cytosol)
   Genes: 1157021.3.2712.peg

15. Meso-diaminopimelate D-dehydrogenase, EC 1.4.1.16
   meso-2,6-Diaminoheptanedioate + H2O + NADP+ <=> H+ + L-2-Amino-6-oxopimelate + NADPH + Ammonium  (cytosol)
   Genes: 1157021.3.888.peg

16. Dihydroneopterin triphosphate pyrophosphatase, EC 3.6.1.-
   7,8-dihydroneopterin 3-triphosphate(4-) + H2O => Dihydroneopterin monophosphate + H+ + Diphosphate  (cytosol)

17. Dihydroneopterin monophosphate dephosphorylase, EC 3.6.1.-
   Dihydroneopterin monophosphate + H2O => Dihydroneopterin + phosphate  (cytosol)

18. 5-Formethyltetrahydrofolate Cyclo-Ligase, EC 6.3.3.2
   5-formyltetrahydrofolate(2-) + ATP => ADP + 5,10-Methenyltetrahydrofolate + phosphate  (cytosol)
   Genes: SYG_RS09520

19. Methylenetetrahydrofolate Dehydrogenase (NADP), EC 1.5.1.5
   5,10-Methylenetetrahydrofolate + NADP+ <=> 5,10-Methenyltetrahydrofolate + NADPH  (cytosol)
   Genes: SYG_RS06645 and SYG_RS06645

20. methylenetetrahydrofolate reductase NADPH2, EC 1.5.1.20
   5-Methyltetrahydrofolate + NADP+ <=> 2 H+ + 5,10-Methylenetetrahydrofolate + NADPH  (cytosol)
   Genes: SYG_RS16995

21. GTP 7, 8-8, 9-Dihydrolase, EC 3.5.4.16
   GTP + H2O => Formamidopyrimidine nucleoside triphosphate  (cytosol)
   Genes: SYG_RS04335

22. Formamidopyrimidine Nucleoside Triphosphate 7, 8-8, 9-Dihydrolase, EC 3.5.4.16
   Formamidopyrimidine nucleoside triphosphate + H2O => 2,5-Diaminopyrimidine nucleoside triphosphate + Formate + H+  (cytosol)
   Genes: SYG_RS04335

23. GTP 7, 8-8, 9-Dihydrolase, EC 3.5.4.16
   2,5-Diaminopyrimidine nucleoside triphosphate => 2,5-Diamino-6-(5-triphosphoryl-3,4-trihydroxy-2-oxopentyl)- amino-4-oxopyrimidine  (cytosol)
   Genes: SYG_RS04335

24. 2-Amino-4-Hydroxy-6- (Erythro-1, 2, 3-Trihydroxypropyl) Dihydropteridine Triphosphate 7, 8-8, 9-Dihydrolase, EC 3.5.4.16
   7,8-dihydroneopterin 3-triphosphate(4-) + H2O => 2,5-Diamino-6-(5-triphosphoryl-3,4-trihydroxy-2-oxopentyl)- amino-4-oxopyrimidine  (cytosol)
   Genes: SYG_RS04335